SRR9205697.asm1 (Gibbons-Lab/2021_microbiome_course_data): Polyprenyl Metabolism
Organism: an organism or community that the file does not name
8 reactions and 4 genes.
The model file names no subsystems; reactions are grouped by the subsystem or pathway that their identifiers have in BiGG, VMH, KEGG or MetaCyc, so a group may be only a fragment of its pathway.

reaction | equation | compartment | EC | gene rule | PMID
HMEDS | 2-C-methyl-D-erythritol 2,4-cyclodiphosphate + 2 Reduced ferredoxin => 2 Oxidized ferredoxin + H2O + Hmbpp c | cytosol | - | k141_18_126 | -
HMEDR | 2 H+ + Hmbpp c + NADH => H2O + Isopentenyl diphosphate + NAD+ | cytosol | - | k141_18_42 | -
DCPDPS | Farnesyl diphosphate + 7 Isopentenyl diphosphate => (E,E,E,E,E,E,E,Z,Z) Decaprenyl diphosphate + 7 Diphosphate | cytosol | - | - | -
UDPDPS2 | (E,E,E,E,E,E,E,Z,Z) Decaprenyl diphosphate + Isopentenyl diphosphate + H+ => Diphosphate + Undecaprenyl diphosphate | cytosol | - | k141_36_15 | -
Decaprenyl synthase | Farnesyl diphosphate + 7 Isopentenyl diphosphate => All trans Decaprenyl diphosphate + 7 Diphosphate | cytosol | 2.5.1.91 | k141_33_108 or k141_36_15 | -
Undecaprenyl-diphosphate synthase | All trans Decaprenyl diphosphate + Isopentenyl diphosphate + H+ => Diphosphate + Undecaprenyl diphosphate | cytosol | - | k141_36_15 | -
IPDPUDCT | Geranylgeranyl diphosphate + 7 Isopentenyl diphosphate + H+ => 7 Diphosphate + Undecaprenyl diphosphate | cytosol | - | k141_36_15 | -
2C-methyl-D-erythritol 2,4 cyclodiphosphate dehydratase | 2-C-methyl-D-erythritol 2,4-cyclodiphosphate + H+ => 1-hydroxy-2-methyl-2-(E)-butenyl 4-diphosphate + H2O | cytosol | - | k141_18_126 | -